One subsystem of bin16.fa_assembly.RAST.mdl (vicru93/Community-scale-metabolic-modelling-in-AD), a genome-scale metabolic model of an organism or community that the file does not name: 3 reactions and 4 genes.
The model file names no subsystems; reactions are grouped by the subsystem or pathway that their identifiers have in BiGG, VMH, KEGG or MetaCyc, so a group may be only a fragment of its pathway.

- ATP + Pyridoxal => ADP + Pyridoxal phosphate + H+ in the cytosol. ATP:pyridoxal 5'-phosphotransferase (EC 2.7.1.35), encoded by bin16.fa_assembly.RAST.CDS.613 and bin16.fa_assembly.RAST.CDS.613_mRNA. Rhea 10225, 10227; KEGG R00174; MetaNetX MNXR103361.
- ATP + PM => ADP + H+ + Pyridoxamine phosphate in the cytosol. ATP:pyridoxal 5'-phosphotransferase (EC 2.7.1.35), encoded by bin16.fa_assembly.RAST.CDS.613 and bin16.fa_assembly.RAST.CDS.613_mRNA. Rhea 25105, 25107; KEGG R02493; MetaNetX MNXR103357.
- L-Glutamine + Glyceraldehyde3-phosphate + D-Ribulose5-phosphate => 3 H2O + Phosphate + Pyridoxal phosphate + L-Glutamate + H+ in the cytosol. Pyridoxal 5-phosphate synthase, encoded by bin16.fa_assembly.RAST.CDS.555_mRNA and bin16.fa_assembly.RAST.CDS.555. KEGG R07456; MetaNetX MNXR103369.

Subsystem: Vitamin B6 metabolism